1122979.3 (emmamglass/bacterialvaginosis_interactions): Steroid biosynthesis
Organism: Prevotella amnii DSM 23384 = JCM 14753
4 reactions and 1 gene.
The model file names no subsystems; reactions are grouped by the subsystem or pathway that their identifiers have in BiGG, VMH, KEGG or MetaCyc, so a group may be only a fragment of its pathway.
The model names genes by KEGG entries, such as hhy:Halhy_6584. These are probably homologs, not this organism's own genes.

reaction | equation | compartment | EC | gene rule | PMID
5alpha-cholest-7-en-3beta-ol, NAD(P)H:oxygen 5-oxidoreductase | Episterol + NADP ⇌ 5-Dehydroepisterol + NADPH + H+ | cytosol | 1.14.21.6 | hhy:Halhy_6584 | -
R07491 | Episterol ⇌ 2 H+ + 5-Dehydroepisterol | cytosol | 1.14.21.6, 1.3.3.- | hhy:Halhy_6584 | -
rxn07317 | delta7-Avenasterol ⇌ 5-Dehydroavenasterol + 2 H+ | cytosol | 1.14.21.6 | hhy:Halhy_6584 | -
Delta7-Sterol-C5(6)-Desaturase | Lathosterol + NADPH + O2 + H+ → Provitamin D3 + 2 H2O + NADP | cytosol | 1.14.21.6 | hhy:Halhy_6584 | -